Pathway: Glycine, serine and threonine metabolism - Thermococcus sp. 5-4
KEGG pathway thh00260
Organism: Thermococcus sp. 5-4 (Prokaryotes > Archaea > Methanobacteriota > Thermococcus)
Genes are placed on KEGG's reference pathway by orthology. The organism may not use every step.
Class: Metabolism > Amino acid metabolism

Serine is derived from 3-phospho-D-glycerate, an intermediate of glycolysis, and glycine is derived from serine. Threonine is an essential amino acid, which animals cannot synthesize. In bacteria and plants, threonine is derived from aspartate.

Serine biosynthesis, glycerate-3P => serine (module M00020, complete in this genome)
1. 3-Phospho-D-glycerate <=> 3-Phosphonooxypyruvate. 3-Phospho-D-glycerate + NAD+ <=> 3-Phosphonooxypyruvate + NADH + H+ (R01513, EC 1.1.1.95). Catalysed by D-3-phosphoglycerate dehydrogenase / 2-oxoglutarate reductase: CDI07_07465.
2. 3-Phosphonooxypyruvate <=> O-Phospho-L-serine. O-Phospho-L-serine + 2-Oxoglutarate <=> 3-Phosphonooxypyruvate + L-Glutamate (R04173, EC 2.6.1.52). Catalysed by phosphoserine transaminase: CDI07_00975.
3. O-Phospho-L-serine => L-Serine. O-Phospho-L-serine + H2O <=> L-Serine + Orthophosphate (R00582, EC 3.1.3.3). Catalysed by phosphoserine phosphatase: CDI07_06515.

Glycine cleavage system (module M00621, partly present)
1. Glycine + Lipoylprotein <=> [Protein]-S8-aminomethyldihydrolipoyllysine + CO2 (R03425, EC 1.4.4.2). Catalysed by glycine cleavage system P protein (glycine dehydrogenase) subunit 1: CDI07_01970; glycine cleavage system P protein (glycine dehydrogenase) subunit 2: CDI07_01965.
2. [Protein]-S8-aminomethyldihydrolipoyllysine + Tetrahydrofolate <=> Dihydrolipoylprotein + 5,10-Methylenetetrahydrofolate + Ammonia (R04125, EC 2.1.2.10). Catalysed by glycine cleavage system T protein (aminomethyltransferase): gcvT (CDI07_07215).
3. Dihydrolipoylprotein => Lipoylprotein. Reaction R03815. No gene is listed for this step.
4. From the substrate of step 2: Glycine + Tetrahydrofolate => Ammonia + 5,10-Methylenetetrahydrofolate. Glycine + Tetrahydrofolate + NAD+ <=> 5,10-Methylenetetrahydrofolate + Ammonia + CO2 + NADH + H+ (R01221, EC 1.4.1.27). Catalysed by glycine cleavage system P protein (glycine dehydrogenase) subunit 1: CDI07_01970; glycine cleavage system P protein (glycine dehydrogenase) subunit 2: CDI07_01965; glycine cleavage system T protein (aminomethyltransferase): gcvT; glycine cleavage system H protein: gcvH (CDI07_07030).

Further reactions
  L-Aspartate 4-semialdehyde <=> L-Homoserine. L-Homoserine + NAD+ <=> L-Aspartate 4-semialdehyde + NADH + H+ (R01773, EC 1.1.1.3). Catalysed by homoserine dehydrogenase: CDI07_00830.
  L-Aspartate 4-semialdehyde <=> L-Homoserine. L-Homoserine + NADP+ <=> L-Aspartate 4-semialdehyde + NADPH + H+ (R01775, EC 1.1.1.3). Catalysed by homoserine dehydrogenase: CDI07_00830.
  O-Phospho-L-homoserine => L-Threonine. O-Phospho-L-homoserine + H2O <=> L-Threonine + Orthophosphate (R01466, EC 4.2.3.1). Catalysed by threonine synthase: CDI07_01345, CDI07_01530, thrC (CDI07_07695).
  Glycine <=> L-Serine. 5,10-Methylenetetrahydrofolate + Glycine + H2O <=> Tetrahydrofolate + L-Serine (R00945, EC 2.1.2.1). Catalysed by glycine hydroxymethyltransferase: CDI07_04735.
  Glycine <=> L-2-Amino-3-oxobutanoic acid. Acetyl-CoA + Glycine <=> CoA + L-2-Amino-3-oxobutanoic acid (R00371, EC 2.3.1.29). Catalysed by glycine C-acetyltransferase: CDI07_07760.
  L-Threonine => L-2-Amino-3-oxobutanoic acid. L-Threonine + NAD+ <=> L-2-Amino-3-oxobutanoic acid + NADH + H+ (R01465, EC 1.1.1.103). Catalysed by threonine 3-dehydrogenase: tdh (CDI07_02635).
  D-Glycerate => 2-Phospho-D-glycerate. D-Glycerate + ATP <=> 2-Phospho-D-glycerate + ADP (R08572, EC 2.7.1.165). Catalysed by glycerate 2-kinase: CDI07_06635.
  2-Phospho-D-glycerate <=> 3-Phospho-D-glycerate (R01518, EC 5.4.2.12). Catalysed by 2,3-bisphosphoglycerate-independent phosphoglycerate mutase: CDI07_02860.

Compounds on the reference map, across all species
CO2; Ammonia; Pyruvate; Glycine; Glyoxylate; L-Aspartate; L-Serine; L-Tryptophan; L-Cysteine; Tetrahydrofolate; 2-Oxobutanoate; Choline; 5,10-Methylenetetrahydrofolate; Hydroxypyruvate; L-Threonine; 3-Phospho-D-glycerate; Sarcosine; D-Glycerate; L-Homoserine; Creatine; 5-Aminolevulinate; L-Aspartate 4-semialdehyde; Methylglyoxal; Betaine aldehyde; Guanidinoacetate; 2-Phospho-D-glycerate; Betaine; D-Serine; 1,3-Diaminopropane; O-Phospho-L-serine; N,N-Dimethylglycine; O-Phospho-L-homoserine; [Protein]-S8-aminomethyldihydrolipoyllysine; Aminoacetone; Lipoylprotein; L-Cystathionine; Phosphatidylserine; Dihydrolipoylprotein; 4-Phospho-L-aspartate; (R)-1-Aminopropan-2-ol; 3-Phosphonooxypyruvate; L-2,4-Diaminobutanoate; L-2-Amino-3-oxobutanoic acid; L-Allothreonine; Ectoine; N(gamma)-Acetyldiaminobutyrate; 5-Hydroxyectoine; N(alpha)-Acetyl-L-2,4-diaminobutyrate; (2S,3S)-2-Acetamido-3-hydroxy-4-aminobutyrate; 4-Amino-L-allothreonine

Modules complete in this genome
  Serine biosynthesis, glycerate-3P => serine (M00020)

Related pathways
  Glycolysis / Gluconeogenesis; Citrate cycle (TCA cycle); Purine metabolism; Alanine, aspartate and glutamate metabolism; Cysteine and methionine metabolism; Valine, leucine and isoleucine biosynthesis; Lysine biosynthesis; Arginine and proline metabolism; Cyanoamino acid metabolism; D-Amino acid metabolism; Glycerophospholipid metabolism; Sphingolipid metabolism; Pyruvate metabolism; Glyoxylate and dicarboxylate metabolism; Propanoate metabolism; Methane metabolism; Porphyrin metabolism; Sulfur metabolism
